Alternate Carbon Metabolism in Streptococcus parasanguinis ATCC 15912
Subsystem of KBase model GCF_000164675.2, a genome-scale metabolic model of Streptococcus parasanguinis ATCC 15912. It holds 7 reactions and 8 genes.
The model file names no subsystems; reactions are grouped by the subsystem or pathway that their identifiers have in BiGG, VMH, KEGG or MetaCyc, so a group may be only a fragment of its pathway.

1. Lactose galactohydrolase, EC 3.2.1.108, 3.2.1.23
   H2O + LACT <-> D-Glucose + Galactose  (cytosol)
   Genes: HMPREF0833_RS06670 and HMPREF0833_RS07550

2. Amylomaltase (maltohexaose), EC 2.4.1.25
   Maltose + Maltohexaose <-> D-Glucose + Maltoheptaose  (cytosol)
   Genes: malQ [HMPREF0833_RS06940]

3. Maltodextrin phosphorylase (maltoheptaose)
   Phosphate + Maltoheptaose <-> Glucose-1-phosphate + Maltohexaose  (cytosol)
   Genes: glgP [HMPREF0833_RS06935]

4. Maltodextrin phosphorylase (maltopentaose)
   Phosphate + Maltopentaose <-> Glucose-1-phosphate + Maltotetraose  (cytosol)
   Genes: glgP [HMPREF0833_RS06935]

5. Maltodextrin phosphorylase (maltohexaose)
   Phosphate + Maltohexaose <-> Glucose-1-phosphate + Maltopentaose  (cytosol)
   Genes: glgP [HMPREF0833_RS06935]

6. Acetyl-CoA:maltose O-acetyltransferase, EC 2.3.1.79
   Acetyl-CoA + Maltose -> CoA + Acetyl-maltose  (cytosol)
   Genes: HMPREF0833_RS06410 and HMPREF0833_RS05725

7. Arbutin 6-phosphate glucohydrolase, EC 3.2.1.86
   H2O + Arbutin-6P <-> D-glucose-6-phosphate + Quinol  (cytosol)
   Genes: HMPREF0833_RS01730 and HMPREF0833_RS05850

Genes: HMPREF0833_RS06670, HMPREF0833_RS07550, glgP, HMPREF0833_RS06410, HMPREF0833_RS05725, HMPREF0833_RS01730, HMPREF0833_RS05850, malQ